# Cardiolipin Biosynthesis CL(16:1(9Z)/18:2(9Z,12Z)/18:3(9Z,12Z,15Z)/18:3(9Z,12Z,15Z)) (SMP0098931, PW099954)

Organism: Drosophila melanogaster
Category: Metabolic

## Summary
Cardiolipin (CL) is an important component of the inner mitochondrial membrane where it constitutes about 20% of the total lipid composition. It is essential for the optimal function of numerous enzymes that are involved in mitochondrial energy metabolism (Wikipedia). Cardiolipin biosynthesis occurs mainly in the mitochondria, but there also exists an alternative synthesis route for CDP-diacylglycerol that takes place in the endoplasmic reticulum. This second route may supplement this pathway. All membrane-localized enzymes are coloured dark green in the image. First, dihydroxyacetone phosphate (or glycerone phosphate) from glycolysis is used by the cytosolic enzyme glycerol-3-phosphate dehydrogenase [NAD(+)] to synthesize sn-glycerol 3-phosphate. Second, the mitochondrial outer membrane enzyme glycerol-3-phosphate acyltransferase esterifies an acyl-group to the sn-1 position of sn-glycerol 3-phosphate to form 1-acyl-sn-glycerol 3-phosphate (lysophosphatidic acid or LPA). Third, the enzyme 1-acyl-sn-glycerol-3-phosphate acyltransferase converts LPA into phosphatidic acid (PA or 1,2-diacyl-sn-glycerol 3-phosphate) by esterifying an acyl-group to the sn-2 position of the glycerol backbone. PA is then transferred to the inner mitochondrial membrane to continue cardiolipin synthesis. Fourth, magnesium-dependent phosphatidate cytidylyltransferase catalyzes the conversion of PA into CDP-diacylglycerol. Fifth, CDP-diacylglycerol--glycerol-3-phosphate 3-phosphatidyltransferase synthesizes phosphatidylglycerophosphate (PGP). Sixth, phosphatidylglycerophosphatase and protein-tyrosine phosphatase dephosphorylates PGP to form phosphatidylglycerol (PG). Last, cardiolipin synthase catalyzes the synthesis of cardiolipin by transferring a phosphatidyl group from a second CDP-diacylglycerol to PG. It requires a divalent metal cation cofactor.

## Proteins
Phosphatidate cytidylyltransferase (CdsA-RA, B6IDT4); BcDNA.GH07066 (mino, Q9Y137); 1-acyl-sn-glycerol-3-phosphate acyltransferase (Agpat1, Q9VYJ4); Glycerol-3-phosphate dehydrogenase [NAD(+)], cytoplasmic (Gpdh, Q9VML0); CDP-diacylglycerol--glycerol-3-phosphate 3-phosphatidyltransferase (PL D, Q9VE36); Phosphatidylglycerophosphatase and protein-tyrosine phosphatase 1 (PTPMT1, Q9VCI6); Probable cardiolipin synthase (CMP-forming) (CLS, Q9VBN4)

## Metabolites
CDP-DG(16:1(9Z)/18:2(9Z,12Z)); CDP-DG(18:3(9Z,12Z,15Z)/18:3(9Z,12Z,15Z)); CL(16:1(9Z)/18:2(9Z,12Z)/18:3(9Z,12Z,15Z)/18:3(9Z,12Z,15Z)); Coenzyme A; Cytidine monophosphate; Cytidine triphosphate; Dihydroxyacetone phosphate; Glycerol 3-phosphate; Hydrogen Ion; LPA(16:1(9Z)/0:0); Linoleoyl-CoA; NAD; NADH; PA(16:1(9Z)/18:2(9Z,12Z)); PG(16:1(9Z)/18:2(9Z,12Z)); PGP(16:1(9Z)/18:2(9Z,12Z)); Palmitoleyl-CoA; Phosphate; Pyrophosphate; Water

## Reactions
1. NADH + Dihydroxyacetone phosphate + Hydrogen Ion => NAD + Glycerol 3-phosphate; catalysed by Glycerol-3-phosphate dehydrogenase [NAD(+)], cytoplasmic (Gpdh)
2. Palmitoleyl-CoA + Glycerol 3-phosphate => Coenzyme A + LPA(16:1(9Z)/0:0); catalysed by BcDNA.GH07066 (mino)
3. Linoleoyl-CoA + LPA(16:1(9Z)/0:0) => Coenzyme A + PA(16:1(9Z)/18:2(9Z,12Z)); catalysed by 1-acyl-sn-glycerol-3-phosphate acyltransferase (Agpat1)
4. Transport: PA(16:1(9Z)/18:2(9Z,12Z)) [Mitochondrial Outer Membrane] => PA(16:1(9Z)/18:2(9Z,12Z)) [Mitochondrial Inner Membrane]
5. PA(16:1(9Z)/18:2(9Z,12Z)) + Cytidine triphosphate => Pyrophosphate + CDP-DG(16:1(9Z)/18:2(9Z,12Z)); catalysed by Phosphatidate cytidylyltransferase (CdsA-RA); EC 2.7.7.41
6. CDP-DG(16:1(9Z)/18:2(9Z,12Z)) + Glycerol 3-phosphate => Cytidine monophosphate + PGP(16:1(9Z)/18:2(9Z,12Z)); catalysed by CDP-diacylglycerol--glycerol-3-phosphate 3-phosphatidyltransferase (PL D); EC 2.7.8.5
7. Water + PGP(16:1(9Z)/18:2(9Z,12Z)) => PG(16:1(9Z)/18:2(9Z,12Z)) + Phosphate; catalysed by Phosphatidylglycerophosphatase and protein-tyrosine phosphatase 1 (PTPMT1)
8. PG(16:1(9Z)/18:2(9Z,12Z)) + CDP-DG(18:3(9Z,12Z,15Z)/18:3(9Z,12Z,15Z)) => Cytidine monophosphate + CL(16:1(9Z)/18:2(9Z,12Z)/18:3(9Z,12Z,15Z)/18:3(9Z,12Z,15Z)); catalysed by Probable cardiolipin synthase (CMP-forming) (CLS)

## Linked pathways
Glycolysis via Dihydroxyacetone phosphate